One subsystem of T_maritima_iLJ478 (ankueken/network_reduction_by_balanced_complexes), a genome-scale metabolic model of an organism or community that the file does not name: 22 reactions.
The model file names no subsystems; reactions are grouped by the subsystem or pathway that their identifiers have in BiGG, VMH, KEGG or MetaCyc, so a group may be only a fragment of its pathway.

1. Acetylglutamate kinase, EC 2.7.2.8
   ATP C10H12N5O13P3 + N-Acetyl-L-glutamate => N-Acetyl-L-glutamyl 5-phosphate + ADP C10H12N5O10P2  (cytosol)

2. N-acetyl-g-glutamyl-phosphate reductase, EC 1.2.1.38
   H+ + N-Acetyl-L-glutamyl 5-phosphate + NADPH => N-Acetyl-L-glutamate 5-semialdehyde + NADP+ + Phosphate  (cytosol)

3. N-acetyl-g-glutamyl-phosphate reductase, EC 1.2.1.38
   N-Acetyl-L-glutamate 5-semialdehyde + NADP+ + Phosphate => H+ + N-Acetyl-L-glutamyl 5-phosphate + NADPH  (cytosol)

4. Acetylornithine transaminase, EC 2.6.1.11
   L-Glutamate + N-Acetyl-L-glutamate 5-semialdehyde => N2-Acetyl-L-ornithine + 2-Oxoglutarate  (cytosol)

5. Acetylornithine transaminase, EC 2.6.1.11
   N2-Acetyl-L-ornithine + 2-Oxoglutarate => L-Glutamate + N-Acetyl-L-glutamate 5-semialdehyde  (cytosol)

6. Glutamate 5-kinase, EC 2.7.2.11
   ATP C10H12N5O13P3 + L-Glutamate => L-Glutamate 5-phosphate + ADP C10H12N5O10P2  (cytosol)

7. Glutamate-5-semialdehyde dehydrogenase, EC 1.2.1.41
   L-Glutamate 5-phosphate + H+ + NADPH => L-Glutamate 5-semialdehyde + NADP+ + Phosphate  (cytosol)

8. L-glutamate 5-semialdehyde dehydratase (spontaneous)
   L-Glutamate 5-semialdehyde => 1-Pyrroline-5-carboxylate + H+ + H2O  (cytosol)

9. Pyrroline-5-carboxylate reductase, EC 1.5.1.2
   1-Pyrroline-5-carboxylate + 2 H+ + NADPH => NADP+ + L-Proline  (cytosol)

10. Pyrroline-5-carboxylate reductase, EC 1.5.1.2
   NADP+ + L-Proline => 1-Pyrroline-5-carboxylate + 2 H+ + NADPH  (cytosol)

11. L-glutamate 5-semialdehyde dehydratase (spontaneous)
   1-Pyrroline-5-carboxylate + H+ + H2O => L-Glutamate 5-semialdehyde  (cytosol)

12. Ornithine transaminase, EC 2.6.1.13
   2-Oxoglutarate + Ornithine => L-Glutamate + L-Glutamate 5-semialdehyde  (cytosol)

13. Adenosylmethionine decarboxylase, EC 4.1.1.50
   H+ + S-Adenosyl-L-methionine => CO2 + S-Adenosylmethioninamine  (cytosol)

14. Spermidine synthase, EC 2.5.1.16
   S-Adenosylmethioninamine + Putrescine => 5-Methylthioadenosine + H+ + Spermidine  (cytosol)

15. Carbamoyl-phosphate synthase (glutamine-hydrolysing), EC 6.3.5.5
   2 ATP C10H12N5O13P3 + L-Glutamine + H2O + Bicarbonate => Carbamoyl phosphate + L-Glutamate + 2 H+ + 2 ADP C10H12N5O10P2 + Phosphate  (cytosol)

16. Ornithine carbamoyltransferase, EC 2.1.3.3
   Carbamoyl phosphate + Ornithine => L-Citrulline + H+ + Phosphate  (cytosol)

17. Argininosuccinate synthase, EC 6.3.4.5
   ATP C10H12N5O13P3 + L-Citrulline + L-Aspartate => H+ + AMP C10H12N5O7P + N(omega)-(L-Arginino)succinate + Diphosphate  (cytosol)

18. Argininosuccinate lyase, EC 4.3.2.1
   N(omega)-(L-Arginino)succinate => Fumarate + L-Arginine  (cytosol)

19. Argininosuccinate lyase, EC 4.3.2.1
   Fumarate + L-Arginine => N(omega)-(L-Arginino)succinate  (cytosol)

20. Argininosuccinate synthase, EC 6.3.4.5
   H+ + AMP C10H12N5O7P + N(omega)-(L-Arginino)succinate + Diphosphate => ATP C10H12N5O13P3 + L-Citrulline + L-Aspartate  (cytosol)

21. Ornithine carbamoyltransferase, EC 2.1.3.3
   L-Citrulline + H+ + Phosphate => Carbamoyl phosphate + Ornithine  (cytosol)

22. Ornithine Decarboxylase, EC 4.1.1.17
   H+ + Ornithine => CO2 + Putrescine  (cytosol)

Subsystem: Arginine and proline metabolism